One subsystem of Path2Models BMID000000141327, a genome-scale metabolic model of Enterobacter aerogenes (strain ATCC 13048 / DSM 30053 / JCM 1235 / KCTC 2190 / NBRC 13534 / NCIMB 10102 / NCTC 10006): 1 reaction and 4 genes.
The model assigns no subsystems; reactions are grouped by the KEGG pathway of their KEGG reaction, so a group may be only a fragment of its pathway. Arrows are two-way because the pipeline did not curate directions.

1. Acetyl-CoA:carbon-dioxide ligase (ADP-forming), EC 6.4.1.2
   H(+) + malonyl-CoA(5-) + ADP + phosphate <-> acetyl-CoA(4-) + ATP + bicarbonate  (intracellular)
   Genes: EAE_04695 or EAE_04700 or EAE_11720 or EAE_24580

Subsystem: Aflatoxin biosynthesis